1121333.3 (emmamglass/ProbioticsAndWomensHealth): Purine metabolism
Organism: Thomasclavelia saccharogumia DSM 17460
72 reactions and 94 genes.
The model file names no subsystems; reactions are grouped by the subsystem or pathway that their identifiers have in BiGG, VMH, KEGG or MetaCyc, so a group may be only a fragment of its pathway.
Identifiers like bana:BARAN1_0251 are KEGG genes, often of other species, which seem to stand in for this genome's matching genes.

1. 5'-Nucleotidase, EC 3.1.3.5
   H2O + AMP => Adenosine + Phosphate  (cytosol)
   Genes: bana:BARAN1_0251 or pswu:SY83_03090 or plw:D5F53_23055 or hip:CGSHiEE_04680 or bpu:BPUM_0870 or ibu:IB211_02952c

2. N-Ribosyladenine Ribohydrolase, EC 3.2.2.1, 3.2.2.7
   H2O + Adenosine <=> Adenine + beta-D-Ribofuranose  (cytosol)
   Genes: blab:EYS05_03710

3. ADENPRIBOSYLTRAN-RXN, EC 2.4.2.7, 2.4.2.8
   PRPP + Adenine => PPi + AMP + H+  (cytosol)
   Genes: syf:Synpcc7942_2454 or erm:EYR00_07110

4. Purine Nucleoside Phosphorylase, EC 2.4.2.1
   Phosphate + Adenosine <=> Adenine + Ribose 1-phosphate  (cytosol)
   Genes: erm:EYR00_12345 or apv:Apar_0977

5. Deoxyadenosine:orthophosphate ribosyltransferase, EC 2.4.2.1
   Adenine + deoxyribose-1-phosphate => Phosphate + Deoxyadenosine  (cytosol)
   Genes: erm:EYR00_12345 or apv:Apar_0977

6. Inosine:Phosphate Alpha-D-Ribosyltransferase, EC 2.4.2.1, 2.4.2.15
   HYXN + Ribose 1-phosphate => Phosphate + Inosine  (cytosol)
   Genes: erm:EYR00_12345 or apv:Apar_0977

7. 5'-AMP nucleotidase, EC 3.1.3.5, 3.1.3.99
   IMP + H2O <=> Inosine + Phosphate  (cytosol)
   Genes: bana:BARAN1_0251 or pswu:SY83_03090 or plw:D5F53_23055 or hip:CGSHiEE_04680 or bpu:BPUM_0870 or ibu:IB211_02952c

8. Inosinase, EC 3.2.2.1, 3.2.2.2
   H2O + Inosine <=> HYXN + beta-D-Ribofuranose  (cytosol)
   Genes: blab:EYS05_03710

9. Deoxyinosine:orthophosphate ribosyltransferase, EC 2.4.2.1, 2.4.2.4
   HYXN + deoxyribose-1-phosphate => Deoxyinosine + Phosphate  (cytosol)
   Genes: erm:EYR00_12345 or apv:Apar_0977

10. Hypoxanthine Phosphoribosyltransferase, EC 2.4.2.8
   PRPP + HYXN => PPi + H+ + IMP  (cytosol)
   Genes: erm:EYR00_01560

11. IMP dehydrogenase, EC 1.1.1.205
   H2O + NAD + IMP <=> NADH + H+ + XMP  (cytosol)
   Genes: erm:EYR00_05310

12. Xanthosine 5'-Phosphate Phosphohydrolase, EC 3.1.3.5
   XMP + H2O => Xanthosine + Phosphate  (cytosol)
   Genes: bana:BARAN1_0251 or pswu:SY83_03090 or plw:D5F53_23055 or hip:CGSHiEE_04680 or bpu:BPUM_0870 or ibu:IB211_02952c

13. RXN0-363, EC 3.2.2.1, 3.2.2.8
   H2O + Xanthosine <=> D-Ribose + XAN  (cytosol)
   Genes: blab:EYS05_03710

14. Xanthosine:Orthophosphate Ribosyltransferase, EC 2.4.2.-, 2.4.2.1
   XAN + Ribose 1-phosphate => Phosphate + Xanthosine  (cytosol)
   Genes: erm:EYR00_12345 or apv:Apar_0977

15. Xmp:Pyrophosphate Phosphoribosyltransferase, EC 2.4.2.22, 2.4.2.8
   PRPP + XAN => PPi + H+ + XMP  (cytosol)
   Genes: ruj:E5Z56_04885 or erm:EYR00_07255 or erm:EYR00_01560

16. Gmp Synthetase, EC 6.3.4.1, 6.3.5.2
   ATP + NH3 + XMP => PPi + AMP + 3 H+ + GMP  (cytosol)
   Genes: chv:CHELV3228_0390 or erm:EYR00_08205

17. 5'-AMP nucleotidase, EC 3.1.3.5
   GMP + H2O <=> Guanosine + Phosphate  (cytosol)
   Genes: bana:BARAN1_0251 or pswu:SY83_03090 or plw:D5F53_23055 or hip:CGSHiEE_04680 or bpu:BPUM_0870 or ibu:IB211_02952c

18. Guanosine ribohydrolase, EC 3.2.2.1
   H2O + Guanosine <=> Guanine + beta-D-Ribofuranose  (cytosol)
   Genes: blab:EYS05_03710

19. Diphosphate 5-Phospho-Alpha-D-Ribosyltransferase, EC 2.4.2.22, 2.4.2.7, 2.4.2.8
   Guanine + PRPP => PPi + H+ + GMP  (cytosol)
   Genes: syf:Synpcc7942_2454 or ruj:E5Z56_04885 or erm:EYR00_07255 or erm:EYR00_01560 or erm:EYR00_07110

20. Guanylate Kinase, EC 2.7.4.8
   ATP + H+ + GMP <=> ADP + GDP  (cytosol)
   Genes: erm:EYR00_03845

21. Deoxyguanosine:orthophosphate ribosyltransferase, EC 2.4.2.1, 2.4.2.4
   deoxyribose-1-phosphate + Guanine => Phosphate + Deoxyguanosine  (cytosol)
   Genes: erm:EYR00_12345 or apv:Apar_0977

22. dGTP triphosphohydrolase, EC 3.1.5.1
   dGTP + H2O <=> Triphosphate + Deoxyguanosine + H+  (cytosol)
   Genes: erm:EYR00_05380 or erm:EYR00_09870

23. Purine Nucleoside Phosphorylase, EC 2.4.2.1, 2.4.2.15
   Guanine + Ribose 1-phosphate => Phosphate + Guanosine  (cytosol)
   Genes: erm:EYR00_12345 or apv:Apar_0977

24. Guanine Deaminase, EC 3.5.4.3
   H2O + H+ + Guanine => NH3 + XAN  (cytosol)
   Genes: sino:SS05631_c24930

25. GMP synthase, EC 6.3.5.2
   H2O + ATP + L-Glutamine + XMP => PPi + AMP + L-Glutamate + 3 H+ + GMP  (cytosol)
   Genes: chv:CHELV3228_0390 or erm:EYR00_08205

26. ADENYLOSUCCINATE-SYNTHASE-RXN, EC 6.3.4.4
   GTP + L-Aspartate + IMP => Adenylosuccinate + Phosphate + GDP + 2 H+  (cytosol)
   Genes: erm:EYR00_08210

27. 6-N-(1,2-dicarboxyethyl)AMP AMP-lyase, EC 4.3.2.2
   Adenylosuccinate <=> AMP + Fumarate  (cytosol)
   Genes: erm:EYR00_08355

28. 6-N-(1,2-Dicarboxyethyl)Amp Amp-Lyase, EC 4.3.2.2
   SAICAR <=> Fumarate + AICAR  (cytosol)
   Genes: erm:EYR00_08355

29. 10-Formyltetrahydrofolate:5'-phosphoribosyl-5-amino-4-, EC 2.1.2.3
   10-Formyltetrahydrofolate + AICAR <=> FAICAR + Tetrahydrofolate  (cytosol)
   Genes: erm:EYR00_08370

30. Phosphoribosylglycinamide Formyltransferase, EC 2.1.2.2
   10-Formyltetrahydrofolate + GAR <=> H+ + Tetrahydrofolate + N-Formyl-GAR  (cytosol)
   Genes: erm:EYR00_08375

31. Phosphoribosylformylglycinamidine Synthase, EC 6.3.5.3
   H2O + ATP + L-Glutamine + N-Formyl-GAR => ADP + Phosphate + L-Glutamate + H+ + 5'-Phosphoribosylformylglycinamidine  (cytosol)
   Genes: erm:EYR00_08360

32. Phosphoribosylformylglycinamidine Cyclo-Ligase, EC 6.3.3.1
   5'-Phosphoribosylformylglycinamidine + ATP <=> AIR + ADP + Phosphate + H+  (cytosol)
   Genes: erm:EYR00_08380 or erm:EYR00_11420 or bpro:PMF13cell1_05378

33. IMP 1,2-hydrolase (decyclizing), EC 2.1.2.3, 3.5.4.10
   FAICAR => H2O + IMP  (cytosol)
   Genes: erm:EYR00_08370

34. 2'-Deoxyadenosine 5'-monophosphate phosphohydrolase, EC 3.1.3.5
   dAMP + H2O => Deoxyadenosine + Phosphate  (cytosol)
   Genes: bana:BARAN1_0251 or pswu:SY83_03090 or plw:D5F53_23055 or hip:CGSHiEE_04680 or bpu:BPUM_0870 or ibu:IB211_02952c

35. 1-(5'-Phosphoribosyl)-5-Amino-4-Imidazolecarboxamide:Pyrophosphate Phosphoribosyltransferase, EC 2.4.2.7
   5-Amino-4-imidazolecarboxyamide + PRPP => AICAR + PPi + H+  (cytosol)
   Genes: syf:Synpcc7942_2454 or erm:EYR00_07110

36. 2'-Deoxyguanosine 5'-diphosphate:oxidized-thioredoxin, EC 1.17.4.1
   GDP + trdrd <=> dGDP + H2O + trdox  (cytosol)
   Genes: pzi:CWO85_01355 or ccel:CCDG5_0233 or erm:EYR00_05715 or pmx:PERMA_0859 or hdh:G5B40_05200 or erm:EYR00_05710

37. dATP:pyruvate O2-phosphotransferase, EC 2.7.1.40
   Phosphoenolpyruvate + H+ + dGDP <=> Pyruvate + dGTP  (cytosol)
   Genes: erm:EYR00_04945 or erm:EYR00_05125

38. GTP:pyruvate 2-O-phosphotransferase, EC 2.7.1.40
   GDP + Phosphoenolpyruvate + H+ <=> Pyruvate + GTP  (cytosol)
   Genes: erm:EYR00_04945 or erm:EYR00_05125

39. dATP:pyruvate 2-O-phosphotransferase, EC 2.7.1.40
   Phosphoenolpyruvate + H+ + dADP <=> dATP + Pyruvate  (cytosol)
   Genes: erm:EYR00_04945 or erm:EYR00_05125

40. 2'-Deoxyadenosine 5'-Triphosphate:Oxydized-Thioredoxin 2'-Oxidoreductase, EC 1.17.4.2
   ATP + trdrd <=> H2O + dATP + trdox  (cytosol)
   Genes: has:Halsa_0027

41. 2'-Deoxyadenosine 5'-diphosphate:oxidized-thioredoxin, EC 1.17.4.1
   ADP + trdrd <=> dADP + H2O + trdox  (cytosol)
   Genes: pzi:CWO85_01355 or ccel:CCDG5_0233 or erm:EYR00_05715 or pmx:PERMA_0859 or hdh:G5B40_05200 or erm:EYR00_05710

42. Atp:Damp Phosphotransferase, EC 2.7.4.11, 2.7.4.3
   ATP + H+ + dAMP <=> ADP + dADP  (cytosol)
   Genes: erm:EYR00_13845

43. 2'-Deoxyguanosine 5'-Triphosphate:Oxydized-Thioredoxin 2'-Oxidoreductase, EC 1.17.4.2
   GTP + trdrd <=> H2O + dGTP + trdox  (cytosol)
   Genes: has:Halsa_0027

44. 2'-Deoxyguanosine 5'-triphosphate diphosphohydrolase, EC 3.6.1.-, 3.6.1.19
   H2O + dGTP => PPi + 2 H+ + dGMP  (cytosol)
   Genes: erm:EYR00_11515 or ntr:B0W44_04475

45. 2'-Deoxyguanosine 5'-monophosphate phosphohydrolase, EC 3.1.3.5
   dGMP + H2O => Deoxyguanosine + Phosphate  (cytosol)
   Genes: bana:BARAN1_0251 or pswu:SY83_03090 or plw:D5F53_23055 or hip:CGSHiEE_04680 or bpu:BPUM_0870 or ibu:IB211_02952c

46. Dgmp Phosphotransferase, EC 2.7.4.12, 2.7.4.8
   ATP + H+ + dGMP <=> ADP + dGDP  (cytosol)
   Genes: erm:EYR00_03845

47. 3.6.4.9-RXN, EC 3.6.1.15, 3.6.1.3, 3.6.1.5
   H2O + ATP => ADP + Phosphate + H+  (cytosol)
   Genes: dvl:Dvul_0060 or csr:Cspa_c51660 or rob:CK5_00360 or cfm:BJL90_02685 or cpas:Clopa_3989 or erm:EYR00_06980 or cuq:Cul210931_1762 or tep:TepRe1_2040 or aaxa:NCTC10138_00241 or mro:MROS_0791 or saf:SULAZ_1426 or gtl:EP073_03500 or aft:BBF96_01750 or ccb:Clocel_1523 or vah:G7081_05210

48. Adp-Ribose Pyrophosphatase, EC 3.6.1.-, 3.6.1.13, 3.6.1.21
   ADPribose + H2O => ribose-5-phosphate + AMP + 2 H+  (cytosol)
   Genes: erm:EYR00_06765

49. Adenylate Cyclase, Nucleus, EC 4.6.1.1
   ATP => cAMP + PPi + H+  (cytosol)
   Genes: oni:Osc7112_3417 or bof:FQV39_14950 or ter:Tery_3412 or len:LEP3755_10520 or aba:Acid345_2395 or lep:Lepto7376_4199 or rga:RGR602_CH00817 or lfs:HFV01_24045 or arp:NIES39_E02730

50. Adenosine 3',5'-Phosphate 5'-Nucleotidohydrolase, Nucleus, EC 3.1.4.17, 3.1.4.53
   H2O + cAMP => AMP + H+  (cytosol)
   Genes: fsy:FsymDg_3445 or ccoh:SAMEA4530647_0482 or rub:GBA63_07180

51. Guanylate Cyclase, Nucleus, EC 4.6.1.1, 4.6.1.2
   GTP => cGMP + PPi + H+  (cytosol)
   Genes: oni:Osc7112_3417 or bof:FQV39_14950 or ter:Tery_3412 or len:LEP3755_10520 or aba:Acid345_2395 or lep:Lepto7376_4199 or rga:RGR602_CH00817 or lfs:HFV01_24045 or arp:NIES39_E02730

52. Glutamine Ribosylpyrophosphate 5-Phosphate Amidotransferase, EC 2.4.2.14
   H2O + L-Glutamine + PRPP => 5-Phosphoribosylamine + PPi + L-Glutamate + H+  (cytosol)
   Genes: erm:EYR00_07710 or erm:EYR00_03400

53. Phosphoribosylglycinamide Synthetase, EC 6.3.4.13
   ATP + Glycine + 5-Phosphoribosylamine => ADP + Phosphate + H+ + GAR  (cytosol)
   Genes: mtw:CQW49_04980 or erm:EYR00_08365

54. Phosphoribosylaminoimidazole-Succinocarboxamide Synthetase, EC 6.3.2.6
   L-Aspartate + 5'-Phosphoribosyl-4-carboxy-5-aminoimidazole + ATP => SAICAR + ADP + Phosphate + 2 H+  (cytosol)
   Genes: erm:EYR00_08385 or mik:FOE78_19025

55. Sulfate Adenylyltransferase, EC 2.7.7.4
   APS + PPi => Sulfate + ATP  (cytosol)
   Genes: nde:NIDE0411 or mrm:A7982_04648 or gbm:Gbem_1629 or efk:P856_703 or brad:BF49_4252 or rpb:RPB_1042 or pmob:HG718_01310

56. Adenylylsulfate Kinase, EC 2.7.1.25
   ATP + APS <=> 3-phosphoadenylylsulfate + ADP + H+  (cytosol)
   Genes: nde:NIDE0411 or mrm:A7982_04648 or efk:P856_703 or brad:BF49_4252 or rpb:RPB_1042 or erm:EYR00_00555 or pmob:HG718_01310

57. Gtp Diphosphokinase, EC 2.7.6.5
   ATP + GTP <=> AMP + 2 H+ + Guanosine 5'-triphosphate,3'-diphosphate  (cytosol)
   Genes: abra:BN85309230 or erm:EYR00_07115 or erm:EYR00_00200 or erm:EYR00_15105

58. Guanosine-5'-Triphosphate,3'-Diphosphate Pyrophosphatase, EC 3.6.1.11, 3.6.1.40
   Guanosine 5'-triphosphate,3'-diphosphate + H2O => Guanosine 3',5'-bis(diphosphate) + Phosphate + H+  (cytosol)
   Genes: tid:Thein_0147 or tav:G4V39_10830

59. Guanosine-3',5'-bis(diphosphate) 3'-pyrophosphohydrolase, EC 3.1.7.2
   H2O + Guanosine 3',5'-bis(diphosphate) => PPi + GDP  (cytosol)
   Genes: erm:EYR00_07115

60. 2',3'-Cyclic GMP 3'-nucleotidohydrolase, EC 3.1.4.16
   2',3'-Cyclic GMP + H2O <=> Gp + H+  (cytosol)
   Genes: pswu:SY83_03090 or plw:D5F53_23055 or ibu:IB211_02952c

61. 3'-nucleotidase (GMP), EC 3.1.3.6
   H2O + Gp => Phosphate + Guanosine  (cytosol)
   Genes: pswu:SY83_03090 or plw:D5F53_23055 or ibu:IB211_02952c

62. 2',3'-Cyclic AMP 3'-nucleotidohydrolase, EC 3.1.4.16
   2',3'-Cyclic AMP + H2O <=> 3'-AMP + H+  (cytosol)
   Genes: pswu:SY83_03090 or plw:D5F53_23055 or ibu:IB211_02952c

63. 3'-Adenosine monophosphate phosphohydrolase, EC 3.1.3.6
   H2O + 3'-AMP => Phosphate + Adenosine  (cytosol)
   Genes: pswu:SY83_03090 or plw:D5F53_23055 or ibu:IB211_02952c

64. 2'-Deoxyinosine-5'-triphosphate pyrophosphohydrolase, EC 3.6.1.-, 3.6.1.19
   dITP + H2O => dIMP + PPi + 2 H+  (cytosol)
   Genes: erm:EYR00_11515 or ntr:B0W44_04475

65. XTP pyrophosphohydrolase, EC 3.6.1.-, 3.6.1.19, 3.6.1.66
   XTP + H2O => PPi + 2 H+ + XMP  (cytosol)
   Genes: erm:EYR00_11515 or ntr:B0W44_04475

66. GTP diphosphohydrolase (diphosphate-forming), EC 3.6.1.19, 3.6.1.8
   H2O + GTP => PPi + 2 H+ + GMP  (cytosol)
   Genes: erm:EYR00_11515 or ntr:B0W44_04475

67. Inosine 5'-triphosphate pyrophosphohydrolase, EC 3.6.1.-, 3.6.1.19, 3.6.1.8
   H2O + ITP => PPi + 2 H+ + IMP  (cytosol)
   Genes: erm:EYR00_11515 or ntr:B0W44_04475

68. Adenylokinase, EC 2.7.4.3
   ATP + AMP + H+ <=> 2 ADP  (cytosol)
   Genes: erm:EYR00_13845

69. 5-carboxyamino-1-(5-phospho-D-ribosyl)imidazole carboxymutase, EC 5.4.99.18
   5'-Phosphoribosyl-4-carboxy-5-aminoimidazole => 5-phosphoribosyl-5-carboxyaminoimidazole + H+  (cytosol)
   Genes: erm:EYR00_08390 or coo:CCU_29090

70. APS:ATP adenylyltransferase, EC 2.7.7.53
   ATP + APS => Sulfate + H+ + AppppA  (cytosol)
   Genes: acto:C3V41_07755

71. Bis(5'-Nucleosyl)-Tetraphosphatase (Symmetrical), EC 3.6.1.41
   AppppA + H2O <=> 2 ADP  (cytosol)
   Genes: coo:CCU_09870 or frc:KX01_1732

72. ADP:ATP adenylyltransferase, EC 2.7.7.53
   ATP + ADP => Phosphate + H+ + AppppA  (cytosol)
   Genes: acto:C3V41_07755

Genes: bana:BARAN1_0251, pswu:SY83_03090, plw:D5F53_23055, hip:CGSHiEE_04680, bpu:BPUM_0870, ibu:IB211_02952c, syf:Synpcc7942_2454, erm:EYR00_07110, ruj:E5Z56_04885, erm:EYR00_07255, erm:EYR00_01560, erm:EYR00_05380, erm:EYR00_09870, pzi:CWO85_01355, ccel:CCDG5_0233, erm:EYR00_05715, pmx:PERMA_0859, hdh:G5B40_05200, erm:EYR00_05710, dvl:Dvul_0060, csr:Cspa_c51660, rob:CK5_00360, cfm:BJL90_02685, cpas:Clopa_3989, erm:EYR00_06980, cuq:Cul210931_1762, tep:TepRe1_2040, aaxa:NCTC10138_00241, mro:MROS_0791, saf:SULAZ_1426, gtl:EP073_03500, aft:BBF96_01750, ccb:Clocel_1523, vah:G7081_05210, erm:EYR00_06765, tid:Thein_0147, tav:G4V39_10830, oni:Osc7112_3417, bof:FQV39_14950, ter:Tery_3412, len:LEP3755_10520, aba:Acid345_2395, lep:Lepto7376_4199, rga:RGR602_CH00817, lfs:HFV01_24045, arp:NIES39_E02730, erm:EYR00_07710, erm:EYR00_03400, erm:EYR00_08370, erm:EYR00_08385, mik:FOE78_19025, nde:NIDE0411, mrm:A7982_04648, gbm:Gbem_1629, efk:P856_703, brad:BF49_4252, rpb:RPB_1042, pmob:HG718_01310, erm:EYR00_00555, blab:EYS05_03710, abra:BN85309230, erm:EYR00_07115, erm:EYR00_00200, erm:EYR00_15105, chv:CHELV3228_0390, erm:EYR00_08205, erm:EYR00_12345, apv:Apar_0977, erm:EYR00_08380, erm:EYR00_11420, bpro:PMF13cell1_05378, erm:EYR00_04945, erm:EYR00_05125, erm:EYR00_11515, ntr:B0W44_04475, coo:CCU_09870, frc:KX01_1732, erm:EYR00_13845, erm:EYR00_08375, fsy:FsymDg_3445, ccoh:SAMEA4530647_0482, rub:GBA63_07180, erm:EYR00_05310, erm:EYR00_08210, erm:EYR00_08390, coo:CCU_29090, erm:EYR00_03845, mtw:CQW49_04980, erm:EYR00_08365, sino:SS05631_c24930, erm:EYR00_08355, erm:EYR00_08360, has:Halsa_0027, acto:C3V41_07755